Nitrogen cycle - Commensalibacter melissae AMU001
KEGG pathway coq01310
Organism: Commensalibacter melissae AMU001 (Prokaryotes > Bacteria > Alphaproteobacteria > Commensalibacter)
The steps and any description are KEGG's general ones. This genome's genes are matched to them by orthology.
Class: Pathway map

[Dissimilatory nitrate reduction, nitrate => ammonia (module M00530, partly present)]
1) Nitrate => Nitrite. Nitrite + Acceptor + H2O <=> Nitrate + Reduced acceptor (R00798, EC 1.7.99.-). Catalysed by nitrate reductase / nitrite oxidoreductase, alpha subunit: D9V35_08675; nitrate reductase / nitrite oxidoreductase, beta subunit: narH (D9V35_08670); nitrate reductase gamma subunit: narI (D9V35_08660). Alternatively: Nitrate + Hydroquinone <=> Nitrite + Quinone + H2O (R09497, EC 1.7.5.1). Catalysed by nitrate reductase / nitrite oxidoreductase, alpha subunit: D9V35_08675; nitrate reductase / nitrite oxidoreductase, beta subunit: narH; nitrate reductase gamma subunit: narI.
2) Nitrite => Ammonia. Reaction R00787 or R05712. No gene is listed for this step.

[Further reactions]
- Nitric oxide => Nitrous oxide. 2 Nitric oxide + 2 Ferrocytochrome c + 2 H+ <=> Nitrous oxide + 2 Ferricytochrome c + H2O (R00294, EC 1.7.2.5). Catalysed by nitric oxide reductase subunit B: D9V35_00885.
